Butanoate metabolism in Streptococcus mutans TCI 196
Subsystem of AGORA2 Streptococcus mutans TCI 196, a genome-scale metabolic model of Streptococcus mutans TCI 196, version 2.01. It holds 5 reactions and 9 genes.

- (S)-2-Acetolactate + H+ -> (R)-Acetoin + CO2 in the cytosol. acetolactate decarboxylase (EC 4.1.1.5), encoded by budA or K9M_RS0106445. MetaNetX MNXR79588.
- (R)-Acetoin + CoA + NAD+ <-> Acetaldehyde + Acetyl-CoA + H+ + NADH in the cytosol. acetoin dehydrogenase complex (EC 2.3.1.190), encoded by K9M_RS0100580 and K9M_RS0100585 and K9M_RS0100570 and K9M_RS0100575. MetaNetX MNXR9077.
- R R 2 3 Butanediol + NAD+ <-> (R)-Acetoin + H+ + NADH in the cytosol. R R butanediol dehydrogenase (EC 1.1.1.4), encoded by K9M_RS0105915. MetaNetX MNXR79587.
- crotonoyl-CoA(4-) + H+ + NADH <-> Butanoyl-CoA + NAD+ in the cytosol. acyl-CoA dehydrogenase (butanoyl-CoA) (EC 1.3.8.1), encoded by K9M_RS0104285. MetaNetX MNXR410.
- H2O + NAD+ + Succinic semialdehyde <-> 2 H+ + NADH + Succinate in the cytosol. succinate-semialdehyde dehydrogenase (NAD), reversible (EC 1.2.1.16, 1.2.1.24), encoded by K9M_RS0109425. MetaNetX MNXR4909.